A KEGG organism pathway
Organism: Mycoplasmopsis canis PG 14 (Prokaryotes > Bacteria > Mycoplasmatota > Mycoplasmopsis)
Derived from the reference map by orthology, which does not show that the pathway is active here.

Reactions:
  Glycine <=> L-Serine. 5,10-Methylenetetrahydrofolate + Glycine + H2O <=> Tetrahydrofolate + L-Serine (R00945, EC 2.1.2.1). Catalysed by glycine hydroxymethyltransferase: glyA (AXW82_00830).
  Glycine <=> Ammonia. Glycine + Tetrahydrofolate + NAD+ <=> 5,10-Methylenetetrahydrofolate + Ammonia + CO2 + NADH + H+ (R01221, EC 1.4.1.27). Catalysed by dihydrolipoyl dehydrogenase: AXW82_01810.
  5-Amino-6-(5'-phospho-D-ribitylamino)uracil <=> 5-Amino-6-(1-D-ribitylamino)uracil. 5-Amino-6-(5'-phospho-D-ribitylamino)uracil + H2O <=> 5-Amino-6-(1-D-ribitylamino)uracil + Orthophosphate (R07280, EC 3.1.3.104). Catalysed by 5-amino-6-(5-phospho-D-ribitylamino)uracil phosphatase: AXW82_00170.
  Riboflavin <=> FMN. ATP + Riboflavin <=> ADP + FMN (R00549, EC 2.7.1.26). Catalysed by riboflavin kinase / FMN adenylyltransferase: AXW82_02635.
  FMN <=> FAD. ATP + FMN <=> Diphosphate + FAD (R00161, EC 2.7.7.2). Catalysed by riboflavin kinase / FMN adenylyltransferase: AXW82_02635.
  Anthraniloyl-CoA <=> 2-Methylquinolin-4-ol. Anthraniloyl-CoA + 2 Malonyl-CoA <=> 2-Methylquinolin-4-ol + 3 CO2 + 3 CoA (R12049, EC 2.3.1.-). Catalysed by acyl carrier protein: AXW82_02675.
  L-Methionine <=> S-Adenosyl-L-methionine. Orthophosphate + Diphosphate + S-Adenosyl-L-methionine <=> ATP + L-Methionine + H2O (R00177, EC 2.5.1.6). Catalysed by S-adenosylmethionine synthetase: AXW82_02255.
  Acetaldehyde <=> Acetate. Acetaldehyde + NAD+ + H2O <=> Acetate + NADH + H+ (R00710, EC 1.2.1.3). Catalysed by aldehyde dehydrogenase (NAD+): AXW82_02405.
  Phosphoenolpyruvate + Glycerone <=> Pyruvate + Glycerone phosphate (R01012, EC 2.7.1.121). Catalysed by phosphoenolpyruvate---glycerone phosphotransferase subunit DhaK: AXW82_00225.
  Pyruvate <=> Phosphoenolpyruvate. ATP + Pyruvate <=> ADP + Phosphoenolpyruvate (R00200, EC 2.7.1.40). Catalysed by pyruvate kinase: AXW82_03050.
  Pyruvate <=> Acetyl-CoA. Pyruvate + CoA + NAD+ <=> Acetyl-CoA + CO2 + NADH + H+ (R00209, EC 1.2.1.104). Catalysed by dihydrolipoyl dehydrogenase: AXW82_01810.
  2-Oxoglutarate <=> Succinyl-CoA. 2-Oxoglutarate + CoA + NAD+ <=> Succinyl-CoA + CO2 + NADH + H+ (R08549, EC 1.2.1.105). Catalysed by dihydrolipoyl dehydrogenase: AXW82_01810.
  3-Phospho-D-glycerate <=> 3-Phospho-D-glyceroyl phosphate. ATP + 3-Phospho-D-glycerate <=> ADP + 3-Phospho-D-glyceroyl phosphate (R01512, EC 2.7.2.3). Catalysed by phosphoglycerate kinase: AXW82_00475.
  2-Phospho-D-glycerate <=> Phosphoenolpyruvate. 2-Phospho-D-glycerate <=> Phosphoenolpyruvate + H2O (R00658, EC 4.2.1.11). Catalysed by enolase 1/2/3: AXW82_00145.
  2-Phospho-D-glycerate <=> 3-Phospho-D-glycerate (R01518, EC 5.4.2.12). Catalysed by 2,3-bisphosphoglycerate-independent phosphoglycerate mutase: AXW82_01235.
  ATP + Glycerol <=> ADP + sn-Glycerol 3-phosphate (R00847, EC 2.7.1.30). Catalysed by glycerol kinase: glpK (AXW82_00215).
  Links D-Glyceraldehyde and D-Glycerate. D-Glyceraldehyde + NAD+ + H2O <=> D-Glycerate + NADH + H+ (R01752, EC 1.2.1.3). Catalysed by aldehyde dehydrogenase (NAD+): AXW82_02405.
  Phosphatidate <=> CDP-diacylglycerol. CTP + Phosphatidate <=> Diphosphate + CDP-diacylglycerol (R01799, EC 2.7.7.41). Catalysed by phosphatidate cytidylyltransferase: AXW82_00150.
  Phosphatidate <=> 1-Acyl-sn-glycerol 3-phosphate. Phosphatidate + CoA <=> 1-Acyl-sn-glycerol 3-phosphate + Acyl-CoA (R02241, EC 2.3.1.51). Catalysed by 1-acyl-sn-glycerol-3-phosphate acyltransferase: AXW82_00295.
  sn-Glycerol 3-phosphate <=> Glycerone phosphate. sn-Glycerol 3-phosphate + NAD+ <=> Glycerone phosphate + NADH + H+ (R00842, EC 1.1.1.94). Catalysed by glycerol-3-phosphate dehydrogenase (NAD(P)+): AXW82_02715.
  sn-Glycerol 3-phosphate <=> Glycerone phosphate. sn-Glycerol 3-phosphate + NADP+ <=> Glycerone phosphate + NADPH + H+ (R00844, EC 1.1.1.94). Catalysed by glycerol-3-phosphate dehydrogenase (NAD(P)+): AXW82_02715.
  sn-Glycerol 3-phosphate <=> Glycerone phosphate. sn-Glycerol 3-phosphate + Oxygen <=> Glycerone phosphate + Hydrogen peroxide (R00846, EC 1.1.3.21). Catalysed by glycerol-3-phosphate oxidase: AXW82_00210.
  sn-Glycerol 3-phosphate <=> 1-Acyl-sn-glycerol 3-phosphate. Acyl phosphate + sn-Glycerol 3-phosphate <=> 1-Acyl-sn-glycerol 3-phosphate + Orthophosphate (R12241, EC 2.3.1.275). Catalysed by acyl phosphate:glycerol-3-phosphate acyltransferase: AXW82_00105.
  D-Ribulose 5-phosphate <=> D-Xylulose 5-phosphate (R01529, EC 5.1.3.1). Catalysed by ribulose-phosphate 3-epimerase: AXW82_02670.
  D-Fructose 6-phosphate <=> D-Fructose 1,6-bisphosphate. ATP + D-Fructose 6-phosphate <=> ADP + D-Fructose 1,6-bisphosphate (R00756, EC 2.7.1.11). Catalysed by 6-phosphofructokinase 1: AXW82_00325.
  D-Fructose 1,6-bisphosphate <=> Glycerone phosphate + D-Glyceraldehyde 3-phosphate (R01068, EC 4.1.2.13). Catalysed by fructose-bisphosphate aldolase, class II: AXW82_01965.
  D-Glyceraldehyde 3-phosphate <=> Glycerone phosphate (R01015, EC 5.3.1.1). Catalysed by triosephosphate isomerase (TIM): AXW82_00250.
  D-Glyceraldehyde 3-phosphate <=> 3-Phospho-D-glyceroyl phosphate. D-Glyceraldehyde 3-phosphate + Orthophosphate + NAD+ <=> 3-Phospho-D-glyceroyl phosphate + NADH + H+ (R01061, EC 1.2.1.12). Catalysed by glyceraldehyde 3-phosphate dehydrogenase (phosphorylating): AXW82_00530.
  D-Ribose 5-phosphate <=> 5-Phospho-alpha-D-ribose 1-diphosphate. ATP + D-Ribose 5-phosphate <=> AMP + 5-Phospho-alpha-D-ribose 1-diphosphate (R01049, EC 2.7.6.1). Catalysed by ribose-phosphate pyrophosphokinase: AXW82_03065.
  D-Ribose 5-phosphate <=> D-Ribulose 5-phosphate (R01056, EC 5.3.1.6). Catalysed by ribose 5-phosphate isomerase B: AXW82_01425.
  2-Oxoadipate <=> Glutaryl-CoA. 2-Oxoadipate + CoA + NAD+ <=> Glutaryl-CoA + CO2 + NADH + H+ (R01933, EC 1.2.1.-). Catalysed by dihydrolipoyl dehydrogenase: AXW82_01810.
  alpha-D-Glucose 6-phosphate <=> beta-D-Glucose 6-phosphate (R02739, EC 5.3.1.9). Catalysed by glucose-6-phosphate isomerase: AXW82_00755.
  alpha-D-Glucose 6-phosphate <=> beta-D-Fructose 6-phosphate (R02740, EC 5.3.1.9). Catalysed by glucose-6-phosphate isomerase: AXW82_00755.
  alpha-D-Glucose 6-phosphate <=> D-Fructose 6-phosphate (R13199, EC 5.3.1.9). Catalysed by glucose-6-phosphate isomerase: AXW82_00755.
  D-Glucose 6-phosphate <=> D-Glucose. ATP + D-Glucose <=> ADP + D-Glucose 6-phosphate (R00299, EC 2.7.1.2). Catalysed by glucokinase: AXW82_02495.
  D-Glucose 6-phosphate <=> D-Fructose 6-phosphate (R00771, EC 5.3.1.9). Catalysed by glucose-6-phosphate isomerase: AXW82_00755.
  Starch <=> D-Glucose 1-phosphate. Starch + Orthophosphate <=> Amylose + D-Glucose 1-phosphate (R02111, EC 2.4.1.1). Catalysed by pullulanase: AXW82_02400.
  Starch <=> Maltose + Dextrin. Starch <=> Dextrin + Maltose (R02112, EC 3.2.1.1). Catalysed by alpha-amylase: AXW82_02425, AXW82_02470.
  Maltodextrin <=> Maltose. Maltodextrin + H2O <=> Maltose (R11262, EC 3.2.1.1). Catalysed by alpha-amylase: AXW82_02425, AXW82_02470.
  AMP <=> ADP. ATP + AMP <=> 2 ADP (R00127, EC 2.7.4.3). Catalysed by adenylate kinase: AXW82_02575.
  Xanthosine 5'-phosphate <=> Xanthine. Xanthosine 5'-phosphate + Diphosphate <=> Xanthine + 5-Phospho-alpha-D-ribose 1-diphosphate (R02142, EC 2.4.2.8). Catalysed by hypoxanthine phosphoribosyltransferase: AXW82_02940.
  Xanthosine <=> Xanthine. Xanthosine + Orthophosphate <=> Xanthine + alpha-D-Ribose 1-phosphate (R02297, EC 2.4.2.1). Catalysed by purine-nucleoside phosphorylase: AXW82_01650.
  L-Asparagine <=> L-Aspartate. ATP + L-Aspartate + Ammonia <=> AMP + Diphosphate + L-Asparagine (R00483, EC 6.3.1.1). Catalysed by aspartate--ammonia ligase: AXW82_02295.
  beta-D-Glucose <=> beta-D-Glucose 6-phosphate. ATP + beta-D-Glucose <=> ADP + beta-D-Glucose 6-phosphate (R01600, EC 2.7.1.2). Catalysed by glucokinase: AXW82_02495.
  Apo-[acyl-carrier protein] <=> Acyl-carrier protein. CoA + Apo-[acyl-carrier protein] <=> Adenosine 3',5'-bisphosphate + Acyl-carrier protein (R01625, EC 2.7.8.7). Catalysed by holo-[acyl-carrier protein] synthase: AXW82_00300.
  alpha-D-Glucose <=> alpha-D-Glucose 6-phosphate. ATP + alpha-D-Glucose <=> ADP + alpha-D-Glucose 6-phosphate (R01786, EC 2.7.1.2). Catalysed by glucokinase: AXW82_02495.
  Enzyme N6-(dihydrolipoyl)lysine + NAD+ <=> Enzyme N6-(lipoyl)lysine + NADH + H+ (R07618, EC 1.8.1.4). Catalysed by dihydrolipoyl dehydrogenase: AXW82_01810.

Other genes on the map:
  AXW82_02040: phosphate acyltransferase [K03621; EC 2.3.1.274]

The pathway described above: Biosynthesis of secondary metabolites - Mycoplasmopsis canis PG 14
KEGG pathway mck01110
Class: Pathway map
